map00523 in Lactiplantibacillus plantarum WCFS1
Subsystem of LPL_AU3 (Devlin-Moyer/macaw), a genome-scale metabolic model of Lactiplantibacillus plantarum WCFS1. It holds 4 reactions and 8 genes.

1. Glucose-1-phosphate thymidylyltransferase, EC 2.7.7.24
   DTTP C10H13N2O14P3 + D-Glucose 1-phosphate + H+ → DTDPglucose + Diphosphate  (cytosol)
   Genes: (lp_1186) or (lp_0343)

2. DTDPglucose 4,6-dehydratase, EC 4.2.1.46
   DTDPglucose → H2O + DTDP-4-dehydro-6-deoxy-D-glucose  (cytosol)
   Genes: (lp_1189) or (lp_3012) or (lp_3098) or (lp_0344)

3. DTDP-4-dehydrorhamnose 3,5-epimerase, EC 5.1.3.13
   DTDP-4-dehydro-6-deoxy-D-glucose → DTDP-4-dehydro-6-deoxy-L-mannose  (cytosol)
   Genes: lp_1188

4. DTDP-4-dehydrorhamnose reductase, EC 1.1.1.133
   DTDP-4-dehydro-6-deoxy-L-mannose + H+ + NADPH → NADP+ + DTDP-L-rhamnose  (cytosol)
   Genes: lp_1190

Genes: lp_1190, lp_1186, lp_0343, lp_1189, lp_3012, lp_3098, lp_0344, lp_1188